fructose and mannose metabolism in an organism or community that the file does not name
Subsystem of new_model_v3 (LewisLabUCSD/celegans_reconciliation), a genome-scale metabolic model of an organism or community that the file does not name. It holds 4 reactions and 4 genes.

- ATP + D-Mannose => D-Mannose 6-phosphate + H+ + ADP in the nucleus. D-mannose transport (EC 2.7.1.7), encoded by (H25P06.1) or (Y77E11A.1) or (F14B4.2). PMID 18383023. proteins: H25P06.1, Y77E11A.1, MONOMER909-4255
- ATP + D-Mannose => H+ + ADP + D-Mannose 6-phosphate in the mitochondrion. D-mannose transport (EC 2.7.1.7), encoded by H25P06.1. proteins: H25P06.1
- D-Fructose 6-phosphate + ATP <=> D-Fructose 2,6-bisphosphate + 2 H+ + ADP in the nucleus. 6-phosphofructo-2-kinase (EC 2.7.1.105), encoded by K02B2.1. proteins: K02B2.1
- H2O + GDP-D-mannose <=> H+ + GDP + D-Mannose in the cytosol. GDP-mannose mannosyl hydrolase (EC 3.2.1.-), no gene assigned.

Genes: H25P06.1, Y77E11A.1, F14B4.2, K02B2.1